One subsystem of Lactobacillus salivarius strain JCM 1047 (Tjmoutinho/Lactobacillus), a genome-scale metabolic model of Ligilactobacillus salivarius: 3 reactions and 4 genes.
The model file names no subsystems; reactions are grouped by the subsystem or pathway that their identifiers have in BiGG, VMH, KEGG or MetaCyc, so a group may be only a fragment of its pathway.

reaction | equation | compartment | EC | gene rule | PMID
ATP:acetate phosphotransferase | ATP + Acetate <-> ADP + Acetylphosphate | cytosol | 2.7.2.1, 2.7.2.15 | 1624__SBML_DOT2SBML_DOT__peg_._1159 or 1624__SBML_DOT2SBML_DOT__peg_._926 | -
acetyl-CoA:phosphate acetyltransferase | Phosphate + Acetyl-CoA <-> CoA + Acetylphosphate | cytosol | 2.3.1.8 | 1624__SBML_DOT2SBML_DOT__peg_._966 | -
L-arginine:taurine amidinotransferase | L-Arginine + Taurine <-> Ornithine + Taurocyamine | cytosol | 2.1.4.1 | 1624__SBML_DOT2SBML_DOT__peg_._1780 | -

Genes: 1624__SBML_DOT2SBML_DOT__peg_._1159, 1624__SBML_DOT2SBML_DOT__peg_._926, 1624__SBML_DOT2SBML_DOT__peg_._1780, 1624__SBML_DOT2SBML_DOT__peg_._966

Subsystem: Taurine and hypotaurine metabolism